A KEGG organism pathway
Organism: Bradyrhizobium genosp. P (Prokaryotes > Bacteria > Alphaproteobacteria > Bradyrhizobium) (part 6 of 10)
The steps and any description are KEGG's general ones. This genome's genes are matched to them by orthology.

[Reaction sequence 88 (genes listed for only part of it)]
1) D-Glucose 1-phosphate <=> CDP-glucose. CTP + D-Glucose 1-phosphate <=> Diphosphate + CDP-glucose (R00956, EC 2.7.7.33). Catalysed by glucose-1-phosphate cytidylyltransferase: rfbF (ACP2YO_16110).
2) CDP-glucose <=> CDP-4-dehydro-6-deoxy-D-glucose. CDP-glucose <=> CDP-4-dehydro-6-deoxy-D-glucose + H2O (R02426, EC 4.2.1.45). Catalysed by CDP-glucose 4,6-dehydratase: rfbG (ACP2YO_16105).
3) CDP-4-dehydro-6-deoxy-D-glucose <=> CDP-4-dehydro-3,6-dideoxy-D-glucose. CDP-4-dehydro-3,6-dideoxy-D-glucose + NAD+ + H2O <=> CDP-4-dehydro-6-deoxy-D-glucose + NADH + H+ (R03391, EC 1.17.1.1). Catalysed by CDP-4-dehydro-6-deoxyglucose reductase, E3: ACP2YO_42405. Alternatively: CDP-4-dehydro-3,6-dideoxy-D-glucose + NADP+ + H2O <=> CDP-4-dehydro-6-deoxy-D-glucose + NADPH + H+ (R03392, EC 1.17.1.1). Catalysed by CDP-4-dehydro-6-deoxyglucose reductase, E3: ACP2YO_42405.
4) CDP-4-dehydro-3,6-dideoxy-D-glucose <=> CDP-abequose. Reaction R08711. No gene is listed for this step.

[Reaction sequence 89 (genes listed for only part of it)]
1) L-Glutamate <=> 4-Aminobutanoate. Reaction R00261. No gene is listed for this step.
2) 4-Aminobutanoate <=> Succinate semialdehyde. 4-Aminobutanoate + 2-Oxoglutarate <=> Succinate semialdehyde + L-Glutamate (R01648, EC 2.6.1.19). Catalysed by 4-aminobutyrate aminotransferase / (S)-3-amino-2-methylpropionate transaminase / 5-aminovalerate transaminase: gabT.
3) Succinate semialdehyde <=> Succinate. Succinate semialdehyde + NAD+ + H2O <=> Succinate + NADH + H+ (R00713, EC 1.2.1.16). Catalysed by succinate-semialdehyde dehydrogenase / glutarate-semialdehyde dehydrogenase: ACP2YO_00180, ACP2YO_35780. Alternatively: Succinate semialdehyde + NADP+ + H2O <=> Succinate + NADPH + H+ (R00714, EC 1.2.1.16, 1.2.1.79). Catalysed by succinate-semialdehyde dehydrogenase / glutarate-semialdehyde dehydrogenase: ACP2YO_00180, ACP2YO_35780.

[Reaction sequence 90 (genes listed for only part of it)]
1) Phosphoenolpyruvate <=> (2R)-O-Phospho-3-sulfolactate. (2R)-O-Phospho-3-sulfolactate <=> Sulfite + Phosphoenolpyruvate (R07476, EC 4.4.1.19). Catalysed by phosphosulfolactate synthase: ACP2YO_07490.
2) (2R)-O-Phospho-3-sulfolactate <=> (2R)-3-Sulfolactate. (2R)-O-Phospho-3-sulfolactate + H2O <=> (2R)-3-Sulfolactate + Orthophosphate (R05789, EC 3.1.3.71). Catalysed by 2-phosphosulfolactate phosphatase: ACP2YO_34075.
3) (2R)-3-Sulfolactate <=> 3-Sulfopyruvate. (2R)-3-Sulfolactate + NAD+ <=> 3-Sulfopyruvate + NADH + H+ (R07136, EC 1.1.1.37). Catalysed by malate dehydrogenase: mdh.
4) 3-Sulfopyruvate <=> Sulfoacetaldehyde. Reaction R05774. No gene is listed for this step.
5) Sulfoacetaldehyde <=> Coenzyme M. Reaction R09153. No gene is listed for this step.

[Reaction sequence 91]
1) Dimethylallyl diphosphate + Isopentenyl diphosphate <=> Geranyl diphosphate. Dimethylallyl diphosphate + Isopentenyl diphosphate <=> Diphosphate + Geranyl diphosphate (R01658, EC 2.5.1.1). Catalysed by farnesyl diphosphate synthase: ACP2YO_47260; geranylgeranyl diphosphate synthase, type II: ACP2YO_12430.
2) Geranyl diphosphate + Isopentenyl diphosphate <=> trans,trans-Farnesyl diphosphate. Geranyl diphosphate + Isopentenyl diphosphate <=> Diphosphate + trans,trans-Farnesyl diphosphate (R02003, EC 2.5.1.10). Catalysed by farnesyl diphosphate synthase: ACP2YO_47260; geranylgeranyl diphosphate synthase, type II: ACP2YO_12430.
3) trans,trans-Farnesyl diphosphate + Isopentenyl diphosphate <=> Geranylgeranyl diphosphate. trans,trans-Farnesyl diphosphate + Isopentenyl diphosphate <=> Diphosphate + Geranylgeranyl diphosphate (R02061, EC 2.5.1.29). Catalysed by geranylgeranyl diphosphate synthase, type II: ACP2YO_12430.

[Reaction sequence 92 (genes listed for only part of it)]
1) D-Ribulose 5-phosphate <=> D-Arabinose 5-phosphate. D-Arabinose 5-phosphate <=> D-Ribulose 5-phosphate (R01530, EC 5.3.1.13). Catalysed by arabinose-5-phosphate isomerase: ACP2YO_09140.
2) D-Arabinose 5-phosphate <=> 3-Deoxy-D-manno-octulosonate 8-phosphate. 3-Deoxy-D-manno-octulosonate 8-phosphate + Orthophosphate <=> Phosphoenolpyruvate + D-Arabinose 5-phosphate + H2O (R03254, EC 2.5.1.55). Catalysed by 2-dehydro-3-deoxyphosphooctonate aldolase (KDO 8-P synthase): kdsA (ACP2YO_23495).
3) 3-Deoxy-D-manno-octulosonate 8-phosphate <=> 3-Deoxy-D-manno-octulosonate. Reaction R03350. No gene is listed for this step.
4) 3-Deoxy-D-manno-octulosonate <=> CMP-3-deoxy-D-manno-octulosonate. CTP + 3-Deoxy-D-manno-octulosonate <=> Diphosphate + CMP-3-deoxy-D-manno-octulosonate (R03351, EC 2.7.7.38). Catalysed by 3-deoxy-manno-octulosonate cytidylyltransferase (CMP-KDO synthetase): ACP2YO_04800.

[Reaction sequence 93 (genes listed for only part of it)]
1) Pyruvate <=> (R)-2-Methylmalate. Reaction R07399. No gene is listed for this step.
2) (R)-2-Methylmalate <=> 2-Methylmaleate. (R)-2-Methylmalate <=> 2-Methylmaleate + H2O (R03896, EC 4.2.1.35). Catalysed by 3-isopropylmalate/(R)-2-methylmalate dehydratase large subunit: leuC; 3-isopropylmalate/(R)-2-methylmalate dehydratase small subunit: leuD.
3) 2-Methylmaleate <=> D-erythro-3-Methylmalate. 2-Methylmaleate + H2O <=> D-erythro-3-Methylmalate (R03898, EC 4.2.1.35). Catalysed by 3-isopropylmalate/(R)-2-methylmalate dehydratase large subunit: leuC; 3-isopropylmalate/(R)-2-methylmalate dehydratase small subunit: leuD.
4) D-erythro-3-Methylmalate <=> 2-Oxobutanoate. 2-Oxobutanoate + CO2 + NADH + H+ <=> D-erythro-3-Methylmalate + NAD+ (R00994, EC 1.1.1.85). Catalysed by 3-isopropylmalate dehydrogenase: leuB, ACP2YO_32525.

[Reaction sequence 94 (genes listed for only part of it)]
1) Xanthine <=> Urate. Reaction R02103 (ACP2YO_29680, ACP2YO_34590, ACP2YO_36795, ACP2YO_39225, ACP2YO_42035, ACP2YO_34585, ACP2YO_34890, ACP2YO_36800, ACP2YO_39220, ACP2YO_42040, ACP2YO_29675, ACP2YO_34580, paoA, ACP2YO_36805, ACP2YO_39215, ACP2YO_42045), as in step 7 of reaction sequence 25.
2) Urate <=> 5-Hydroxyisourate. Urate + NADH + H+ + Oxygen <=> 5-Hydroxyisourate + NAD+ + H2O (R09514, EC 1.14.13.113). Catalysed by FAD-dependent urate hydroxylase: ACP2YO_02600.
3) 5-Hydroxyisourate <=> 5-Hydroxy-2-oxo-4-ureido-2,5-dihydro-1H-imidazole-5-carboxylate. Reaction R06601. No gene is listed for this step.
4) 5-Hydroxy-2-oxo-4-ureido-2,5-dihydro-1H-imidazole-5-carboxylate <=> (S)-Allantoin. Reaction R06604. No gene is listed for this step.
5) (S)-Allantoin <=> Allantoate. (S)-Allantoin + H2O <=> Allantoate (R02425, EC 3.5.2.5). Catalysed by allantoinase: ACP2YO_33400, ACP2YO_41805; allantoinase: puuE (ACP2YO_33140).
6) Allantoate <=> Urea. Reaction R02422. No gene is listed for this step.

[Reaction sequence 95 (genes listed for only part of it)]
1) Nicotinate <=> 6-Hydroxynicotinate. Nicotinate + H2O + 2 Ferricytochrome <=> 6-Hydroxynicotinate + 2 Ferrocytochrome + 2 H+ (R09473, EC 1.17.2.1). Catalysed by nicotinate dehydrogenase subunit A: ACP2YO_08125, ACP2YO_32790; nicotinate dehydrogenase subunit B: ACP2YO_08130, ACP2YO_32795.
2) 6-Hydroxynicotinate <=> 2,5-Dihydroxypyridine. 6-Hydroxynicotinate + NADH + Oxygen + H+ <=> 2,5-Dihydroxypyridine + NAD+ + CO2 + H2O (R08764, EC 1.14.13.114). Catalysed by 6-hydroxynicotinate 3-monooxygenase: ACP2YO_36505.
3) 2,5-Dihydroxypyridine <=> N-Formylmaleamic acid. Reaction R09125. No gene is listed for this step.
4) N-Formylmaleamic acid <=> Maleamate. Reaction R09126. No gene is listed for this step.
5) Maleamate <=> Maleic acid. Reaction R03540. No gene is listed for this step.
6) Maleic acid <=> Fumarate (R01087, EC 5.2.1.1). Catalysed by maleate isomerase: ACP2YO_13465.

[Reaction sequence 96 (genes listed for only part of it)]
1) Betaine <=> N,N-Dimethylglycine. Reaction R13016. No gene is listed for this step.
2) N,N-Dimethylglycine <=> Sarcosine. Reaction R01564 or R01565 or R13028. No gene is listed for this step.
3) Sarcosine <=> Glycine. Sarcosine + H2O + Oxygen <=> Glycine + Formaldehyde + Hydrogen peroxide (R00610, EC 1.5.3.1). Catalysed by sarcosine oxidase: solA (ACP2YO_11960), ACP2YO_46595.
4) Glycine <=> L-Serine. Reaction R00945 (glyA), as in step 1 of reaction sequence 33.
5) L-Serine <=> Pyruvate. L-Serine <=> Pyruvate + Ammonia (R00220, EC 4.3.1.19). Catalysed by threonine dehydratase: ACP2YO_06290, ACP2YO_16540, ACP2YO_37660, ACP2YO_47650.

[Reaction sequence 97 (genes listed for only part of it)]
1) GMP <=> Guanosine. GMP + H2O <=> Guanosine + Orthophosphate (R01227, EC 3.1.3.5). Catalysed by 5'-nucleotidase: ACP2YO_34905; 5'/3'-nucleotidase: surE.
2) Guanosine <=> Guanine. Guanosine + Orthophosphate <=> Guanine + alpha-D-Ribose 1-phosphate (R02147, EC 2.4.2.1). Catalysed by purine-nucleoside/S-methyl-5'-thioadenosine phosphorylase / adenosine deaminase: pgeF.
3) Guanine <=> Xanthine. Reaction R01676. No gene is listed for this step.
4) Xanthine <=> Urate. Reaction R02103 (ACP2YO_29680, ACP2YO_34590, ACP2YO_36795, ACP2YO_39225, ACP2YO_42035, ACP2YO_34585, ACP2YO_34890, ACP2YO_36800, ACP2YO_39220, ACP2YO_42040, ACP2YO_29675, ACP2YO_34580, paoA, ACP2YO_36805, ACP2YO_39215, ACP2YO_42045), as in step 7 of reaction sequence 25.

[Reaction sequence 98 (genes listed for only part of it)]
1) 5-(2-Hydroxyethyl)-4-methylthiazole <=> 4-Methyl-5-(2-phosphooxyethyl)thiazole. Reaction R04448. No gene is listed for this step.
2) New starting compound: 4-Amino-5-hydroxymethyl-2-methylpyrimidine <=> 4-Amino-2-methyl-5-(phosphooxymethyl)pyrimidine. ATP + 4-Amino-5-hydroxymethyl-2-methylpyrimidine <=> ADP + 4-Amino-2-methyl-5-(phosphooxymethyl)pyrimidine (R03471, EC 2.7.1.49). Catalysed by hydroxymethylpyrimidine/phosphomethylpyrimidine kinase: thiD.
3) 4-Amino-2-methyl-5-(phosphooxymethyl)pyrimidine <=> 4-Amino-5-hydroxymethyl-2-methylpyrimidine diphosphate. Reaction R04509 (thiD), as in step 7 of reaction sequence 75.
4) 4-Amino-5-hydroxymethyl-2-methylpyrimidine diphosphate + 4-Methyl-5-(2-phosphooxyethyl)thiazole <=> Thiamin monophosphate. 4-Amino-5-hydroxymethyl-2-methylpyrimidine diphosphate + 4-Methyl-5-(2-phosphooxyethyl)thiazole <=> Diphosphate + Thiamin monophosphate (R03223, EC 2.5.1.3). Catalysed by thiamine-phosphate pyrophosphorylase: ACP2YO_38410, ACP2YO_43590.

[Reaction sequence 99 (genes listed for only part of it)]
1) S,S-Dimethyl-beta-propiothetin <=> 3-(Methylthio)propanoate. Reaction R10333. No gene is listed for this step.
2) 3-(Methylthio)propanoate <=> 3-(Methylthio)propanoyl-CoA. ATP + 3-(Methylthio)propanoate + CoA <=> AMP + Diphosphate + 3-(Methylthio)propanoyl-CoA (R10820, EC 6.2.1.44). Catalysed by 3-(methylthio)propionyl---CoA ligase: ACP2YO_24645, ACP2YO_35030.
3) 3-(Methylthio)propanoyl-CoA <=> 3-(Methylthio)acryloyl-CoA. 3-(Methylthio)propanoyl-CoA + Acceptor <=> 3-(Methylthio)acryloyl-CoA + Reduced acceptor (R11130, EC 1.3.99.41). Catalysed by 3-(methylsulfanyl)propanoyl-CoA dehydrogenase: ACP2YO_34870, ACP2YO_45230.
4) 3-(Methylthio)acryloyl-CoA <=> Methanethiol + Acetaldehyde. 3-(Methylthio)acryloyl-CoA + 2 H2O <=> Acetaldehyde + Methanethiol + CoA + CO2 (R10936, EC 4.2.1.155). Catalysed by (methylthio)acryloyl-CoA hydratase: ACP2YO_45705.

[Reaction sequence 100 (genes listed for only part of it)]
1) S,S-Dimethyl-beta-propiothetin <=> Dimethyl sulfide + 3-Hydroxypropanoate. S,S-Dimethyl-beta-propiothetin + H2O <=> Dimethyl sulfide + 3-Hydroxypropanoate (R13452). Catalysed by DMSP lyase: ACP2YO_42300.
2) 3-Hydroxypropanoate <=> 3-Oxopropanoate. Reaction R13457. No gene is listed for this step.
3) 3-Oxopropanoate <=> Acetyl-CoA. 3-Oxopropanoate + CoA + NAD+ <=> Acetyl-CoA + CO2 + NADH + H+ (R00705, EC 1.2.1.18, 1.2.1.27). Catalysed by malonate-semialdehyde dehydrogenase (acetylating) / methylmalonate-semialdehyde dehydrogenase: ACP2YO_27675. Alternatively: 3-Oxopropanoate + CoA + NADP+ <=> Acetyl-CoA + CO2 + NADPH + H+ (R00706, EC 1.2.1.18). Catalysed by malonate-semialdehyde dehydrogenase (acetylating) / methylmalonate-semialdehyde dehydrogenase: ACP2YO_27675.

[Reaction sequence 101 (genes listed for only part of it)]
1) 1,6-Anhydro-N-acetyl-beta-muramate <=> N-Acetylmuramic acid 6-phosphate. ATP + 1,6-Anhydro-N-acetyl-beta-muramate + H2O <=> ADP + N-Acetylmuramic acid 6-phosphate (R12755, EC 2.7.1.170). Catalysed by anhydro-N-acetylmuramic acid kinase: ACP2YO_25795.
2) N-Acetylmuramic acid 6-phosphate <=> N-Acetylmuramate. Reaction R11785. No gene is listed for this step.
3) N-Acetylmuramate <=> N-Acetylmuramic acid alpha-1-phosphate. N-Acetylmuramate + ATP <=> N-Acetylmuramic acid alpha-1-phosphate + ADP (R11024, EC 2.7.1.221). Catalysed by N-acetylmuramate 1-kinase: tsaE (ACP2YO_00430).
4) N-Acetylmuramic acid alpha-1-phosphate <=> UDP-N-acetylmuramate. N-Acetylmuramic acid alpha-1-phosphate + UTP <=> UDP-N-acetylmuramate + Diphosphate (R11025, EC 2.7.7.99). Catalysed by N-acetyl-alpha-D-muramate 1-phosphate uridylyltransferase: ACP2YO_00440.

[Reaction sequence 102 (genes listed for only part of it)]
1) L-Methionine <=> S-Adenosyl-L-methionine. Orthophosphate + Diphosphate + S-Adenosyl-L-methionine <=> ATP + L-Methionine + H2O (R00177, EC 2.5.1.6). Catalysed by S-adenosylmethionine synthetase: metK (ACP2YO_08445), metK (ACP2YO_16375).
2) S-Adenosyl-L-methionine <=> S-Adenosyl-L-homocysteine. Reaction R04858. No gene is listed for this step.
3) S-Adenosyl-L-homocysteine <=> L-Homocysteine. S-Adenosyl-L-homocysteine + H2O <=> Adenosine + L-Homocysteine (R00192, EC 3.13.2.1). Catalysed by adenosylhomocysteinase: ahcY (ACP2YO_08450), ahcY (ACP2YO_16380).
4) L-Serine + L-Homocysteine <=> L-Cystathionine. Reaction R01290. No gene is listed for this step.

[Reaction sequence 103 (genes listed for only part of it)]
1) L-Arginine <=> Agmatine. Reaction R00566. No gene is listed for this step.
2) Agmatine <=> Putrescine. Agmatine + H2O <=> Putrescine + Urea (R01157, EC 3.5.3.11). Catalysed by agmatinase: ACP2YO_01825, ACP2YO_01850, ACP2YO_24165.
3) New starting compound: S-Adenosyl-L-methionine <=> S-Adenosylmethioninamine. Reaction R00178. No gene is listed for this step.
4) S-Adenosylmethioninamine + Putrescine <=> Spermidine. S-Adenosylmethioninamine + Putrescine <=> 5'-Methylthioadenosine + Spermidine (R01920, EC 2.5.1.16). Catalysed by spermidine synthase: ACP2YO_37955.

[Reaction sequence 104 (genes listed for only part of it)]
1) Putrescine <=> N-Acetylputrescine. Reaction R01156. No gene is listed for this step.
2) N-Acetylputrescine <=> N4-Acetylaminobutanal. N-Acetylputrescine + H2O + Oxygen <=> N4-Acetylaminobutanal + Ammonia + Hydrogen peroxide (R04025, EC 1.4.3.4). Catalysed by monoamine oxidase: ACP2YO_01685, ACP2YO_35225.
3) N4-Acetylaminobutanal <=> 4-Acetamidobutanoate. N4-Acetylaminobutanal + NAD+ + H2O <=> 4-Acetamidobutanoate + NADH + H+ (R05050, EC 1.2.1.3). Catalysed by aldehyde dehydrogenase (NAD+): ACP2YO_10205, ACP2YO_29950, ACP2YO_32300, ACP2YO_32395, ACP2YO_41145.
4) 4-Acetamidobutanoate <=> 4-Aminobutanoate. Reaction R01987. No gene is listed for this step.

[Reaction sequence 105 (genes listed for only part of it)]
1) Pectin <=> Pectate. Pectin + n H2O <=> n Methanol + Pectate (R02362, EC 3.1.1.11). Catalysed by pectinesterase: ACP2YO_13095.
2) Pectate <=> Digalacturonate. Pectate + H2O <=> Digalacturonate + Pectate (R02360, EC 3.2.1.15). Catalysed by polygalacturonase: ACP2YO_13100.
3) Digalacturonate <=> D-Galacturonate. Reaction R07413. No gene is listed for this step.

[Reaction sequence 106]
1) Starch <=> D-Glucose 1-phosphate. Starch + Orthophosphate <=> Amylose + D-Glucose 1-phosphate (R02111, EC 2.4.1.1). Catalysed by glycogen phosphorylase: ACP2YO_04395; 4-alpha-glucanotransferase: malQ (ACP2YO_38890).
2) D-Glucose 1-phosphate <=> D-Glucose 6-phosphate (R08639, EC 5.4.2.2). Catalysed by phosphoglucomutase: pgm; phosphomannomutase / phosphoglucomutase: ACP2YO_03485.

[Further reactions]
  (25R)-3alpha,7alpha,12alpha-Trihydroxy-5beta-cholestan-26-oyl-CoA <=> (25S)-3alpha,7alpha,12alpha-Trihydroxy-5beta-cholestan-26-oyl-CoA (R08734, EC 5.1.99.4). Catalysed by alpha-methylacyl-CoA racemase: ACP2YO_02910, ACP2YO_21445.
  (25R)-3alpha,7alpha-Dihydroxy-5beta-cholestanoyl-CoA <=> (25S)-3alpha,7alpha-Dihydroxy-5beta-cholestanoyl-CoA (R08739, EC 5.1.99.4). Catalysed by alpha-methylacyl-CoA racemase: ACP2YO_02910, ACP2YO_21445.
  Catechol <=> 2-Hydroxymuconate semialdehyde. Catechol + Oxygen <=> 2-Hydroxymuconate semialdehyde (R00816, EC 1.13.11.2). Catalysed by catechol 2,3-dioxygenase: ACP2YO_03400.
  2-Hydroxymuconate <=> gamma-Oxalocrotonate (R03966, EC 5.3.2.6). Catalysed by 4-oxalocrotonate tautomerase: ACP2YO_21345, ACP2YO_30395, ACP2YO_40335.
  4-Methylcatechol <=> 2-Hydroxy-5-methyl-cis,cis-muconic semialdehyde. 4-Methylcatechol + Oxygen <=> 2-Hydroxy-5-methyl-cis,cis-muconic semialdehyde (R05295, EC 1.13.11.2). Catalysed by catechol 2,3-dioxygenase: ACP2YO_03400.
  2-Hydroxy-5-methyl-cis,cis-muconate <=> 2-Oxo-5-methyl-cis-muconate (R05389, EC 5.3.2.6). Catalysed by 4-oxalocrotonate tautomerase: ACP2YO_21345, ACP2YO_30395, ACP2YO_40335.
  3-Oxo-OPC8-CoA <=> OPC6-CoA. OPC6-CoA + Acetyl-CoA <=> CoA + 3-Oxo-OPC8-CoA (R07891, EC 2.3.1.16). Catalysed by acetyl-CoA acyltransferase: ACP2YO_07020, ACP2YO_29850, ACP2YO_45905.
  3-Oxo-OPC6-CoA <=> OPC4-CoA. OPC4-CoA + Acetyl-CoA <=> CoA + 3-Oxo-OPC6-CoA (R07895, EC 2.3.1.16). Catalysed by acetyl-CoA acyltransferase: ACP2YO_07020, ACP2YO_29850, ACP2YO_45905.
  3-Oxo-OPC4-CoA <=> (+)-7-Isojasmonic acid CoA. (+)-7-Isojasmonic acid CoA + Acetyl-CoA <=> CoA + 3-Oxo-OPC4-CoA (R07899, EC 2.3.1.16). Catalysed by acetyl-CoA acyltransferase: ACP2YO_07020, ACP2YO_29850, ACP2YO_45905.
  2-Oxoglutarate + Acetyl-CoA <=> (R)-2-Hydroxybutane-1,2,4-tricarboxylate. Acetyl-CoA + H2O + 2-Oxoglutarate <=> (R)-2-Hydroxybutane-1,2,4-tricarboxylate + CoA (R00271, EC 2.3.3.14). Catalysed by homocitrate synthase NifV: nifV (ACP2YO_13250).
  2-Oxoglutarate <=> L-Glutamate. L-Glutamate + NADP+ + H2O <=> 2-Oxoglutarate + Ammonia + NADPH + H+ (R00248, EC 1.4.1.13). Catalysed by glutamate synthase (NADPH) large chain: gltB (ACP2YO_09160); glutamate synthase (NADPH) small chain: ACP2YO_09155.
  5-Methylthio-D-ribose <=> S-Methyl-5-thio-D-ribose 1-phosphate. ATP + 5-Methylthio-D-ribose <=> ADP + S-Methyl-5-thio-D-ribose 1-phosphate (R04143, EC 2.7.1.100). Catalysed by 5-methylthioribose kinase: mtnK (ACP2YO_23000).
  5'-Methylthioadenosine <=> S-Methyl-5-thio-D-ribose 1-phosphate. 5'-Methylthioadenosine + Orthophosphate <=> Adenine + S-Methyl-5-thio-D-ribose 1-phosphate (R01402, EC 2.4.2.28). Catalysed by 5'-methylthioadenosine phosphorylase: ACP2YO_15660; purine-nucleoside/S-methyl-5'-thioadenosine phosphorylase / adenosine deaminase: pgeF.
  S-Methyl-5-thio-D-ribose 1-phosphate <=> S-Methyl-5-thio-D-ribulose 1-phosphate (R04420, EC 5.3.1.23). Catalysed by methylthioribose-1-phosphate isomerase: mtnA (ACP2YO_15665).
  Geranylgeranyl diphosphate <=> Prephytoene diphosphate. 2 Geranylgeranyl diphosphate <=> Diphosphate + Prephytoene diphosphate (R02065, EC 2.5.1.32). Catalysed by 15-cis-phytoene synthase: ACP2YO_23735.
  Prephytoene diphosphate <=> 15-cis-Phytoene. Prephytoene diphosphate <=> Diphosphate + 15-cis-Phytoene (R04218, EC 2.5.1.32). Catalysed by 15-cis-phytoene synthase: ACP2YO_23735.
  trans-Anhydromevalonate 5-phosphate <=> Isopentenyl phosphate. trans-Anhydromevalonate 5-phosphate <=> Isopentenyl phosphate + CO2 (R12895, EC 4.1.1.126). Catalysed by flavin prenyltransferase: ACP2YO_33340.
  Phosphoenolpyruvate <=> Pyruvate. ATP + Pyruvate <=> ADP + Phosphoenolpyruvate (R00200, EC 2.7.1.40). Catalysed by pyruvate kinase: pyk (ACP2YO_06065).
  (5S,6S)-6-Amino-5-hydroxycyclohexa-1,3-diene-1-carboxylate <=> (1R,6S)-6-Amino-5-oxocyclohex-2-ene-1-carboxylate (R09707, EC 5.3.3.17). Catalysed by trans-2,3-dihydro-3-hydroxyanthranilate isomerase: ACP2YO_17660.
  5-Methylphenazine-1-carboxylate <=> Pyocyanine. 5-Methylphenazine-1-carboxylate + NADH + Oxygen <=> Pyocyanine + NAD+ + CO2 + H2O (R11346, EC 1.14.13.218). Catalysed by 5-methylphenazine-1-carboxylate 1-monooxygenase: ACP2YO_11065, ACP2YO_15620, ACP2YO_30215.
  Dolichyl phosphate D-mannose + [Protein]-L-serine <=> (Man)1 (Ser/Thr)1. Dolichyl phosphate D-mannose + [Protein]-L-serine <=> Dolichyl phosphate + G13027 (R07620, EC 2.4.1.109). Catalysed by dolichyl-phosphate-mannose-protein mannosyltransferase: ACP2YO_10630.
  L-2-Aminoadipate <=> 2-Oxoadipate. L-2-Aminoadipate + 2-Oxoglutarate <=> 2-Oxoadipate + L-Glutamate (R01939, EC 2.6.1.39). Catalysed by 2-aminoadipate transaminase: ACP2YO_35065.
  D-Ribulose 1-phosphate <=> Glycerone phosphate. D-Ribulose 1-phosphate <=> Glycerone phosphate + Glycolaldehyde (R12696, EC 4.1.2.17). Catalysed by L-fuculose-phosphate aldolase: ACP2YO_09900, ACP2YO_35540.
  Demethylmenaquinol <=> Menaquinol. Demethylmenaquinol + S-Adenosyl-L-methionine <=> Menaquinol + S-Adenosyl-L-homocysteine (R09736, EC 2.1.1.163). Catalysed by demethylmenaquinone methyltransferase / 2-methoxy-6-polyprenyl-1,4-benzoquinol methylase: ubiE.
  D-Xylulose <=> D-Xylulose 5-phosphate. ATP + D-Xylulose <=> ADP + D-Xylulose 5-phosphate (R01639, EC 2.7.1.17). Catalysed by xylulokinase: xylB (ACP2YO_43905).
  Coproporphyrin III <=> Fe-coproporphyrin III. Fe-coproporphyrin III + 2 H+ <=> Coproporphyrin III + Fe2+ (R11329, EC 4.99.1.9). Catalysed by protoporphyrin/coproporphyrin ferrochelatase: hemH.
  L-Galactose <=> L-Galactono-1,4-lactone. L-Galactose + NAD+ <=> L-Galactono-1,4-lactone + NADH + H+ (R07675, EC 1.1.1.122). Catalysed by D-threo-aldose 1-dehydrogenase: ACP2YO_33870, ACP2YO_39540.
  Oxaloacetate <=> L-Aspartate. L-Aspartate + 2-Oxoglutarate <=> Oxaloacetate + L-Glutamate (R00355, EC 2.6.1.1). Catalysed by aspartate aminotransferase: ACP2YO_06925, ACP2YO_11915, ACP2YO_13600, ACP2YO_28180.
  5-Methyl-5,6,7,8-tetrahydromethanopterin + Coenzyme M => 2-(Methylthio)ethanesulfonate. 5-Methyl-5,6,7,8-tetrahydromethanopterin + Coenzyme M + 2 Sodium cation(side 1) <=> 5,6,7,8-Tetrahydromethanopterin + 2-(Methylthio)ethanesulfonate + 2 Sodium cation(side 2) (R04347, EC 7.2.1.4). Catalysed by tetrahydromethanopterin S-methyltransferase subunit H: ACP2YO_42685.
  Glycine <=> 5-Aminolevulinate. Succinyl-CoA + Glycine <=> 5-Aminolevulinate + CoA + CO2 (R00830, EC 2.3.1.37). Catalysed by 5-aminolevulinate synthase: hemA (ACP2YO_44985).
  Sirohydrochlorin <=> Siroheme. Siroheme + 2 H+ <=> Fe2+ + Sirohydrochlorin (R02864, EC 4.99.1.4). Catalysed by uroporphyrin-III C-methyltransferase / precorrin-2 dehydrogenase / sirohydrochlorin ferrochelatase: cysG.
  N-Acetyl-L-citrulline <=> L-Citrulline. N-Acetyl-L-citrulline + H2O <=> Acetate + L-Citrulline (R09107, EC 3.5.1.16). Catalysed by acetylornithine deacetylase: ACP2YO_17875, argE, ACP2YO_26700, ACP2YO_42220.
  Anthraniloyl-CoA <=> 2-Methylquinolin-4-ol. Anthraniloyl-CoA + 2 Malonyl-CoA <=> 2-Methylquinolin-4-ol + 3 CO2 + 3 CoA (R12049, EC 2.3.1.-). Catalysed by acyl carrier protein: ACP2YO_26960, ACP2YO_30870.
  Indoleglycerol phosphate <=> Indole. Indoleglycerol phosphate <=> Indole + D-Glyceraldehyde 3-phosphate (R02340, EC 4.2.1.20). Catalysed by tryptophan synthase alpha chain: trpA; tryptophan synthase beta chain: trpB.
  Nitrogen <=> Ammonia. 16 ATP + Nitrogen + 8 Reduced ferredoxin + 8 H+ + 16 H2O <=> 16 Orthophosphate + 16 ADP + 8 Oxidized ferredoxin + 2 Ammonia + Hydrogen (R05185, EC 1.18.6.1). Catalysed by nitrogenase molybdenum-iron protein alpha chain: nifD (ACP2YO_13040); nitrogenase iron protein NifH: nifH (ACP2YO_13240); nitrogenase molybdenum-iron protein beta chain: nifK (ACP2YO_13045).
  Acetate <=> Acetyl-CoA. ATP + Acetate + CoA <=> AMP + Diphosphate + Acetyl-CoA (R00235, EC 6.2.1.1). Catalysed by acetyl-CoA synthetase: acs (ACP2YO_01490), ACP2YO_06705, ACP2YO_27655.
  L-Gulonate <=> L-Gulono-1,4-lactone. L-Gulono-1,4-lactone + H2O <=> L-Gulonate (R02933, EC 3.1.1.17). Catalysed by gluconolactonase: ACP2YO_10090, ACP2YO_10690, ACP2YO_32295, ACP2YO_32450, ACP2YO_38620.
  2-Amino-3-carboxymuconate semialdehyde <=> 2-Aminomuconate semialdehyde. 2-Amino-3-carboxymuconate semialdehyde <=> 2-Aminomuconate semialdehyde + CO2 (R04323, EC 4.1.1.45). Catalysed by aminocarboxymuconate-semialdehyde decarboxylase: ACP2YO_15360, ACP2YO_21515, ACP2YO_37890.
  5,10-Methylenetetrahydrofolate <=> 5-Methyltetrahydrofolate. 5-Methyltetrahydrofolate + NAD+ <=> 5,10-Methylenetetrahydrofolate + NADH + H+ (R07168, EC 1.5.1.54). Catalysed by methylenetetrahydrofolate reductase (NADH): metF (ACP2YO_04785), ACP2YO_08455, ACP2YO_42655.
  L-Dihydroanticapsin <=> L-Anticapsin. L-Dihydroanticapsin + NAD+ <=> L-Anticapsin + NADH + H+ (R10917, EC 1.1.1.385). Catalysed by dihydroanticapsin dehydrogenase: ACP2YO_42425.
  Phosphoenolpyruvate <=> 3-Phosphonopyruvate (R00661, EC 5.4.2.9). Catalysed by phosphoenolpyruvate phosphomutase: ACP2YO_12070, aepX (ACP2YO_14345).
  2-trans,6-trans-Farnesal <=> Farnesoic acid. 2-trans,6-trans-Farnesal + NAD+ + H2O <=> Farnesoic acid + NADH + H+ (R08146, EC 1.2.1.3). Catalysed by aldehyde dehydrogenase (NAD+): ACP2YO_10205, ACP2YO_29950, ACP2YO_32300, ACP2YO_32395, ACP2YO_41145.
  Benzylsuccinate <=> Benzylsuccinyl-CoA. Benzylsuccinate + Succinyl-CoA <=> Benzylsuccinyl-CoA + Succinate (R05588, EC 2.8.3.15). Catalysed by benzylsuccinate CoA-transferase BbsE subunit: ACP2YO_07895.
  E-Phenylitaconyl-CoA <=> (2S)-[(R)-Hydroxy(phenyl)methyl]succinyl-CoA. E-Phenylitaconyl-CoA + H2O <=> (2S)-[(R)-Hydroxy(phenyl)methyl]succinyl-CoA (R05599, EC 4.2.1.180). Catalysed by (E)-benzylidenesuccinyl-CoA hydratase: ACP2YO_07910.
  L-Threonine <=> 2-Oxobutanoate. L-Threonine <=> 2-Oxobutanoate + Ammonia (R00996, EC 4.3.1.19). Catalysed by threonine dehydratase: ACP2YO_06290, ACP2YO_16540, ACP2YO_37660, ACP2YO_47650.
  7,8-Dihydroneopterin 3'-triphosphate <=> 6-Pyruvoyltetrahydropterin. 7,8-Dihydroneopterin 3'-triphosphate <=> 6-Pyruvoyltetrahydropterin + Triphosphate (R04286, EC 4.2.3.12). Catalysed by 6-pyruvoyltetrahydropterin/6-carboxytetrahydropterin synthase: ACP2YO_10970.
  Ammonia <=> L-Glutamine. ATP + L-Glutamate + Ammonia <=> ADP + Orthophosphate + L-Glutamine (R00253, EC 6.3.1.2). Catalysed by glutamine synthetase: ACP2YO_04600, ACP2YO_13880, glnA (ACP2YO_22705), ACP2YO_26625, ACP2YO_36540.
  2-Hydroxy-5-carboxymethylmuconate semialdehyde <=> 5-Carboxymethyl-2-hydroxymuconate. 2-Hydroxy-5-carboxymethylmuconate semialdehyde + NAD+ + H2O <=> 5-Carboxymethyl-2-hydroxymuconate + NADH + H+ (R04418, EC 1.2.1.60). Catalysed by 5-carboxymethyl-2-hydroxymuconic-semialdehyde dehydrogenase: hpaE (ACP2YO_31645).
  5-Carboxymethyl-2-hydroxymuconate <=> 5-Carboxy-2-oxohept-3-enedioate (R04379, EC 5.3.3.10). Catalysed by 5-carboxymethyl-2-hydroxymuconate isomerase: ACP2YO_31640.
  p-Cumate <=> cis-2,3-Dihydroxy-2,3-dihydro-p-cumate. p-Cumate + Oxygen + NADH + H+ <=> cis-2,3-Dihydroxy-2,3-dihydro-p-cumate + NAD+ (R05247, EC 1.14.12.25). Catalysed by p-cumate 2,3-dioxygenase subunit alpha: ACP2YO_21520; p-cumate 2,3-dioxygenase subunit beta: ACP2YO_21525.
  cis-2,3-Dihydroxy-2,3-dihydro-p-cumate <=> 2,3-Dihydroxy-p-cumate. cis-2,3-Dihydroxy-2,3-dihydro-p-cumate + NAD+ <=> 2,3-Dihydroxy-p-cumate + NADH + H+ (R05240, EC 1.3.1.58). Catalysed by 2,3-dihydroxy-2,3-dihydro-p-cumate dehydrogenase: ACP2YO_21530.
  2,3-Dihydroxy-p-cumate <=> 2-Hydroxy-3-carboxy-6-oxo-7-methylocta-2,4-dienoate. 2,3-Dihydroxy-p-cumate + Oxygen <=> 2-Hydroxy-3-carboxy-6-oxo-7-methylocta-2,4-dienoate (R05248, EC 1.13.11.-). Catalysed by 2,3-dihydroxy-p-cumate/2,3-dihydroxybenzoate 3,4-dioxygenase: ACP2YO_21540, ACP2YO_21545.
  2-Hydroxycyclohexane-1-carbonyl-CoA <=> 2-Oxocyclohexane-1-carbonyl-CoA. 2-Hydroxycyclohexane-1-carbonyl-CoA + NAD+ <=> 2-Oxocyclohexane-1-carbonyl-CoA + NADH + H+ (R05582, EC 1.1.1.-). Catalysed by 2-hydroxycyclohexanecarboxyl-CoA dehydrogenase: ACP2YO_35415.
  3-Aminopropanal <=> beta-Alanine. 3-Aminopropanal + NAD+ + H2O <=> beta-Alanine + NADH + H+ (R00904, EC 1.2.1.3). Catalysed by aldehyde dehydrogenase (NAD+): ACP2YO_10205, ACP2YO_29950, ACP2YO_32300, ACP2YO_32395, ACP2YO_41145.
  8-Amino-7-(carboxyamino)nonanoate <=> Dethiobiotin. 8-Amino-7-(carboxyamino)nonanoate + ATP <=> Dethiobiotin + ADP + Orthophosphate (R12934, EC 6.3.3.3). Catalysed by dethiobiotin synthetase: bioD, ACP2YO_13370.
  L-Histidine <=> Hercynine. L-Histidine + 3 S-Adenosyl-L-methionine + H+ <=> Hercynine + 3 S-Adenosyl-L-homocysteine (R01169, EC 2.1.1.44). Catalysed by L-histidine Nalpha-methyltransferase: egtD (ACP2YO_17395).
  UDP-N-acetyl-2-amino-2-deoxy-D-glucuronate <=> UDP-2-acetamido-2-deoxy-alpha-D-ribo-hex-3-uluronate. UDP-N-acetyl-2-amino-2-deoxy-D-glucuronate + NAD+ <=> UDP-2-acetamido-2-deoxy-alpha-D-ribo-hex-3-uluronate + NADH + H+ (R10140, EC 1.1.1.335). Catalysed by UDP-N-acetyl-2-amino-2-deoxyglucuronate dehydrogenase: ACP2YO_15875, ACP2YO_33905.
  UDP-2-acetamido-2-deoxy-alpha-D-ribo-hex-3-uluronate <=> UDP-2-acetamido-3-amino-2,3-dideoxy-alpha-D-glucuronate. UDP-2-acetamido-2-deoxy-alpha-D-ribo-hex-3-uluronate + L-Glutamate <=> UDP-2-acetamido-3-amino-2,3-dideoxy-alpha-D-glucuronate + 2-Oxoglutarate (R10141, EC 2.6.1.98). Catalysed by UDP-2-acetamido-2-deoxy-ribo-hexuluronate aminotransferase: ACP2YO_16490.
  1D-myo-Inositol 3-phosphate <=> myo-Inositol. 1D-myo-Inositol 3-phosphate + H2O <=> myo-Inositol + Orthophosphate (R01187, EC 3.1.3.25). Catalysed by myo-inositol-1(or 4)-monophosphatase: ACP2YO_40595, ACP2YO_43600.
  gamma-Glutamyl-gamma-aminobutyraldehyde <=> 4-(L-gamma-Glutamylamino)butanoate. gamma-Glutamyl-gamma-aminobutyraldehyde + NAD+ + H2O <=> 4-(L-gamma-Glutamylamino)butanoate + NADH + H+ (R07417, EC 1.2.1.99). Catalysed by 4-(gamma-glutamylamino)butanal dehydrogenase: ACP2YO_29995.
  gamma-Glutamyl-gamma-aminobutyraldehyde <=> 4-(L-gamma-Glutamylamino)butanoate. gamma-Glutamyl-gamma-aminobutyraldehyde + NADP+ + H2O <=> 4-(L-gamma-Glutamylamino)butanoate + NADPH + H+ (R07418, EC 1.2.1.99). Catalysed by 4-(gamma-glutamylamino)butanal dehydrogenase: ACP2YO_29995.
  D-Galactose <=> alpha-D-Galactose (R10619, EC 5.1.3.3). Catalysed by aldose 1-epimerase: ACP2YO_10390.
  2-Oxo-2,3-dihydrofuran-5-acetate <=> 3-Oxoadipate. 2-Oxo-2,3-dihydrofuran-5-acetate + H2O <=> 3-Oxoadipate (R02991, EC 3.1.1.24). Catalysed by 3-oxoadipate enol-lactonase: pcaD (ACP2YO_17575).
  1-Acyl-sn-glycerol 3-phosphate <=> Phosphatidate. Phosphatidate + CoA <=> 1-Acyl-sn-glycerol 3-phosphate + Acyl-CoA (R02241, EC 2.3.1.51). Catalysed by 1-acyl-sn-glycerol-3-phosphate acyltransferase: ACP2YO_05730.
  1,2-Diacyl-sn-glycerol <=> Triacylglycerol. Triacylglycerol + CoA <=> 1,2-Diacyl-sn-glycerol + Acyl-CoA (R02251, EC 2.3.1.20). Catalysed by wax synthase / diacylglycerol O-acyltransferase: ACP2YO_32070.
  2,5-Dioxopentanoate <=> 2-Oxoglutarate. 2,5-Dioxopentanoate + NADP+ + H2O <=> 2-Oxoglutarate + NADPH + H+ (R00264, EC 1.2.1.3). Catalysed by aldehyde dehydrogenase (NAD+): ACP2YO_10205, ACP2YO_29950, ACP2YO_32300, ACP2YO_32395, ACP2YO_41145.

Name of this pathway: Metabolic pathways - Bradyrhizobium genosp. P
KEGG pathway bgep01100
